# Sulfur cycle - Macrobrachium rosenbergii (giant freshwater prawn)
KEGG pathway mrj01320
Organism: Macrobrachium rosenbergii (giant freshwater prawn) (Eukaryotes > Animals > other Arthropods > Crustaceans)
Projected from a reference pathway through KEGG orthologs, so not all of it need apply to this organism.
Only part of this genome's gene assignments is listed here.
Class: Pathway map

Sulfur is one of the six most common chemical elements CHNOPS that constitute living organisms. This map shows a biogeochemical cycle of sulfur compounds and how different microorganisms are responsible for chemical transformations under different environments including atmospheric, hydrospheric and lithospheric environments. Details of chemical reactions and responsible enzymes are shown in map00920 for Sulfur metabolism. Here chemical transformations are represented by KEGG modules, including sulfur reduction from elemental sulfur to hydrogen sulfide by sulfur-reducing bacteria and archaea, sulfide oxidation from hydrogen sulfide to elemental sulfur by sulfur-oxidizing phototrophs, sulfur oxidataion from thiosulfate to sulfate by sulfur-oxidizing chemotrophs, dissimilatory sulfate reduction by sulfate-reducing bacteria and archaea, and assimilatory sulfate reduction by both prokaryotes and eukaryotes excluding animals.

## Reactions
  Sulfate => Adenylyl sulfate. ATP + Sulfate <=> Diphosphate + Adenylyl sulfate (R00529, EC 2.7.7.4). Catalysed by 3'-phosphoadenosine 5'-phosphosulfate synthase: Papss (136838122).
  Adenylyl sulfate => 3'-Phosphoadenylyl sulfate. ATP + Adenylyl sulfate <=> ADP + 3'-Phosphoadenylyl sulfate (R00509, EC 2.7.1.25). Catalysed by 3'-phosphoadenosine 5'-phosphosulfate synthase: Papss.
